One subsystem of Path2Models BMID000000142623, a genome-scale metabolic model of Staphylococcus aureus subsp. aureus T0131: 4 reactions and 4 genes.
The model assigns no subsystems; reactions are grouped by the KEGG pathway of their KEGG reaction, so a group may be only a fragment of its pathway. Arrows are two-way because the pipeline did not curate directions.

1. octanoyl-[acp]:sulfur sulfurtransferase, EC 2.8.1.8
   2 5'-deoxyadenosine + 2 L-methionine zwitterion + Lipoyl-[acp] <-> 2 S-adenosyl-L-methionine + 2 a sulfur acceptor + octanoyl-[acyl-carrier protein]  (intracellular)
   Genes: SAT0131_00955
   KEGG R07768

2. protein N6-(octanoyl)lysine:sulfur sulfurtransferase, EC 2.8.1.8
   2 5'-deoxyadenosine + 2 L-methionine zwitterion + a [lipoyl-carrier protein] N6-lipoyl-L-lysine <-> 2 S-adenosyl-L-methionine + Protein N6-(octanoyl)lysine + 2 a sulfur acceptor  (intracellular)
   Genes: SAT0131_00955
   KEGG R07767

3. R07771, EC 2.7.7.63
   AMP + a [lipoyl-carrier protein] N6-lipoyl-L-lysine <-> lipoyl-AMP(1-) + apoprotein  (intracellular)
   Genes: SAT0131_00332 or SAT0131_01062 or SAT0131_01626
   KEGG R07771

4. ATP:lipoate adenylyltransferase, EC 2.7.7.63
   H(+) + lipoate + ATP <-> diphosphate(3-) + lipoyl-AMP(1-)  (intracellular)
   Genes: SAT0131_00332 or SAT0131_01062 or SAT0131_01626
   KEGG R07770

Subsystem: Lipoic acid metabolism